A KEGG organism pathway
Organism: Tolypothrix sp. PCC 7601 (Prokaryotes > Bacteria > Cyanobacteriota > Tolypothrix)
Projected from a reference pathway through KEGG orthologs, so not all of it need apply to this organism.
Only part of this genome's gene assignments is listed here.

Reaction sequence 1:
(1) Nitrate => Nitrite. Nitrite + H2O + 2 Oxidized ferredoxin <=> Nitrate + 2 Reduced ferredoxin (R00791, EC 1.7.7.2). Catalysed by ferredoxin-nitrate reductase: HG267_13900.
(2) Nitrite => Ammonia. Ammonia + 2 H2O + 6 Oxidized ferredoxin <=> Nitrite + 6 Reduced ferredoxin + 6 H+ (R00790, EC 1.7.7.1). Catalysed by ferredoxin-nitrite reductase: HG267_13930.

Further reactions:
  Nitrogen => Ammonia. 16 ATP + Nitrogen + 8 Reduced ferredoxin + 8 H+ + 16 H2O <=> 16 Orthophosphate + 16 ADP + 8 Oxidized ferredoxin + 2 Ammonia + Hydrogen (R05185, EC 1.18.6.1). Catalysed by nitrogenase iron protein NifH: nifH (HG267_24690), nifH (HG267_25810), nifH (HG267_25855), nifH (HG267_28335); nitrogenase molybdenum-iron protein beta chain: nifK (HG267_28060).
  Nitrogen => Ammonia. 12 Reduced ferredoxin + 12 H+ + Nitrogen + 40 ATP + 40 H2O <=> 12 Oxidized ferredoxin + 3 Hydrogen + 2 Ammonia + 40 ADP + 40 Orthophosphate (R12084, EC 1.18.6.2). Catalysed by vanadium-dependent nitrogenase alpha chain: vnfD (HG267_25825), vnfD (HG267_26195); vanadium-dependent nitrogenase beta chain: vnfK (HG267_26190).
  Ammonia => L-Glutamine. ATP + L-Glutamate + Ammonia <=> ADP + Orthophosphate + L-Glutamine (R00253, EC 6.3.1.2). Catalysed by glutamine synthetase: glnA (HG267_33980).
  L-Glutamine => L-Glutamate. 2 L-Glutamate + 2 Oxidized ferredoxin <=> L-Glutamine + 2-Oxoglutarate + 2 Reduced ferredoxin + 2 H+ (R00021, EC 1.4.7.1). Catalysed by glutamate synthase (ferredoxin): gltB (HG267_23130).
  L-Glutamate <=> Ammonia. L-Glutamate + NAD+ + H2O <=> 2-Oxoglutarate + Ammonia + NADH + H+ (R00243, EC 1.4.1.3). Catalysed by glutamate dehydrogenase (NAD(P)+): HG267_09385.
  L-Glutamate <=> Ammonia. L-Glutamate + NADP+ + H2O <=> 2-Oxoglutarate + Ammonia + NADPH + H+ (R00248, EC 1.4.1.3). Catalysed by glutamate dehydrogenase (NAD(P)+): HG267_09385.
  CO2 => HCO3-. HCO3- + H+ <=> CO2 + H2O (R10092, EC 4.2.1.1). Catalysed by carbonic anhydrase: HG267_00060, HG267_02025, HG267_20030, HG267_21520, HG267_32950.
  HCO3- + Cyanate => Carbamate. Cyanate + H+ + HCO3- <=> CO2 + Carbamate (R03546, EC 4.2.1.104). Catalysed by cyanate lyase: cynS (HG267_01760).
  Hydroxylamine => Ammonia. Ammonia + NAD+ + H2O <=> Hydroxylamine + NADH + H+ (R00143, EC 1.7.99.1). Catalysed by hydroxylamine reductase: hcp (HG267_05025).
  2-Nitropropane => Nitrite. Ethylnitronate + Oxygen + Reduced FMN <=> Acetaldehyde + Nitrite + FMN + H2O (R00025, EC 1.13.12.16). Catalysed by nitronate monooxygenase: HG267_23240.

Other genes on the map:
  HG267_13925: nitrate/nitrite transport system substrate-binding protein [K15576]
  HG267_36255: nitrate/nitrite transport system substrate-binding protein [K15576]
  ntrB (HG267_13920): nitrate ABC transporter permease [K15577]
  ntrB (HG267_36260): nitrate ABC transporter permease [K15577]
  HG267_36250: ABC transporter ATP-binding protein [K15578; EC 7.3.2.4]
  HG267_13910: nitrate/nitrite transport system ATP-binding protein [K15579]

Name of this pathway: Nitrogen metabolism - Tolypothrix sp. PCC 7601
KEGG pathway toi00910
Class: Metabolism > Energy metabolism

Modules complete in this genome:
  Assimilatory nitrate reduction, nitrate => ammonia (M00531)
